AGORA2 Acinetobacter baumannii MDR TJ: Vitamin B2 metabolism
Organism: Acinetobacter baumannii MDR TJ
13 reactions and 13 genes.

1. 3,4-Dihydroxy-2-butanone-4-phosphate synthase, EC 4.1.99.12
   D-ribulose 5-phosphate(2-) => 3,4-dihydroxy-2-butanone 4-phosphate + Formate + H+  (cytosol)
   Genes: 889738.3."3181_6.peg or 889738.3.337_6".peg

2. riboflavin synthase, EC 2.5.1.9
   4-(1-D-Ribitylamino)-5-aminouracil + 3,4-dihydroxy-2-butanone 4-phosphate => 6,7-Dimethyl-8-(1-D-ribityl)lumazine + 2 H2O + phosphate  (cytosol)
   Genes: 889738.3.336_8.peg

3. riboflavin synthase, EC 2.5.1.9
   2 6,7-Dimethyl-8-(1-D-ribityl)lumazine => 4-(1-D-Ribitylamino)-5-aminouracil + Riboflavin  (cytosol)
   Genes: 889738.3.3719_10.peg

4. Riboflavin Kinase, EC 2.7.1.26
   ATP + Riboflavin => ADP + FMN + H+  (cytosol)
   Genes: 889738.3.207_17_19.peg

5. FMN Adenylyltransferase, EC 2.7.7.2
   ATP + FMN + H+ => FAD + Diphosphate  (cytosol)
   Genes: 889738.3.207_17_19.peg

6. FMN reductase, EC 1.5.1.29
   FMN + H+ + NADH => Reduced FMN + NAD+  (cytosol)
   Genes: ABTJ_RS00895

7. diaminohydroxyphosphoribosylaminopryrimidine deaminase (25drapp), EC 3.5.4.26
   2,5-Diamino-6-(ribosylamino)-4-(3H)-pyrimidinone 5-phosphate + H2O + H+ => 5-Amino-6-(5-phosphoribosylamino)uracil + Ammonium  (cytosol)
   Genes: 889738.3.3721_2_5.peg

8. 5-amino-6-(5-phosphoribosylamino)uracil reductase, EC 1.1.1.193
   5-Amino-6-(5-phosphoribosylamino)uracil + H+ + NADPH => 5-Amino-6-(5-phosphoribitylamino)uracil + NADP+  (cytosol)
   Genes: 889738.3.3721_2_5.peg

9. pyrimidine phosphatase, EC 3.1.3.-
   5-Amino-6-(5-phosphoribitylamino)uracil + H2O => 4-(1-D-Ribitylamino)-5-aminouracil + phosphate  (cytosol)

10. GTP cyclohydrolase II, EC 3.5.4.25
   GTP + 3 H2O => 2,5-Diamino-6-hydroxy-4-(5-phosphoribosylamino)-pyrimidine + Formate + 2 H+ + Diphosphate  (cytosol)
   Genes: 889738.3."337_6.peg or 889738.3.625".peg

11. diaminohydroxyphosphoribosylaminopyrimidine deaminase, EC 3.5.4.26
   2,5-Diamino-6-hydroxy-4-(5-phosphoribosylamino)-pyrimidine + H2O + H+ => 5-Amino-6-(5-phosphoribosylamino)uracil + Ammonium  (cytosol)
   Genes: ABTJ_RS17550 and ABTJ_RS17550

12. GTP diphosphokinase, EC 2.7.6.5
   ATP + GTP => AMP + Guanosine 3-diphosphate 5-triphosphate + H+  (cytosol)
   Genes: ABTJ_RS15815 or ABTJ_RS01565

13. 5-Nucleotidase (dTMP), EC 3.1.3.35, 3.1.3.5, 3.1.3.89
   H2O + NMN => phosphate + N-Ribosylnicotinamide  (cytosol)
   Genes: ABTJ_RS09415